Arginine and proline metabolism in Brevibacterium senegalense
Subsystem of 1033736.3 (emmamglass/ProbioticsAndWomensHealth), a genome-scale metabolic model of Brevibacterium senegalense. It holds 29 reactions and 41 genes.
The model file names no subsystems; reactions are grouped by the subsystem or pathway that their identifiers have in BiGG, VMH, KEGG or MetaCyc, so a group may be only a fragment of its pathway.
Identifiers like blin:BLSMQ_2002 are KEGG genes, often of other species, which seem to stand in for this genome's matching genes.

1. 4-Guanidinobutanamide amidohydrolase (rxn38142_c), EC 3.5.1.4
   4-Guanidinobutanamide + H2O → 4-Guanidinobutanoate + NH3  (cytosol)
   Genes: blin:BLSMQ_2002 or vei:Veis_0353 or bri:FDF13_10080 or blin:BLSMQ_0899 or lagg:B0E33_10030

2. N4-Acetylaminobutanal:NAD+ oxidoreductase (rxn33696_c), EC 1.2.1.3
   N4-Acetylaminobutanal + H2O + NAD ⇌ 4-Acetamidobutanoate + NADH + 2 H+  (cytosol)
   Genes: bly:A2T55_03695 or bly:A2T55_14780 or amd:AMED_7134

3. 4-Aminobutyraldehyde:NAD+ oxidoreductase (rxn33132_c), EC 1.2.1.3
   4-Aminobutanal + H2O + NADP ⇌ GABA + NADPH + 2 H+  (cytosol)
   Genes: bly:A2T55_03695 or bly:A2T55_14780 or amd:AMED_7134

4. 1-pyrroline dehydrogenase (rxn30209_c), EC 1.2.1.-, 1.2.1.19, 1.2.1.3
   H2O + NAD + 4-Aminobutanal ⇌ NADH + 2 H+ + GABA  (cytosol)
   Genes: bly:A2T55_03695 or bly:A2T55_14780 or amd:AMED_7134

5. HPROa (rxn30397_c), EC 1.5.1.2
   trans-4-Hydroxy-L-proline + NAD ⇌ 3-Hydroxy-L-1-pyrroline-5-carboxylate + NADH + 2 H+  (cytosol)
   Genes: pbo:PACID_06760 or acij:JS278_00711 or blin:BLSMQ_1043

6. L-hydroxyproline dehydrogenase (NADP) (rxn30398_c), EC 1.5.1.2
   NADP + trans-4-Hydroxy-L-proline ⇌ NADPH + 2 H+ + 3-Hydroxy-L-1-pyrroline-5-carboxylate  (cytosol)
   Genes: pbo:PACID_06760 or acij:JS278_00711 or blin:BLSMQ_1043

7. L-erythro-4-Hydroxyglutamate:NAD+ oxidoreductase (rxn03424_c), EC 1.5.1.12, 1.5.99.8
   4-Hydroxy-L-glutamate + NADH + 2 H+ ⇌ L-4-Hydroxyglutamatesemialdehyde + H2O + NAD  (cytosol)
   Genes: bri:FDF13_01575

8. Creatinine iminohydrolase (rxn02090_c), EC 3.5.4.1, 3.5.4.21
   Creatinine + H2O + H+ ⇌ N-Methylhydantoin + NH3  (cytosol)
   Genes: serj:SGUI_2533 or dva:DAD186_00670 or sfa:Sfla_2548

9. N-Methylimidazolidine-2,4-dione amidohydrolase (ATP-hydrolysing) (rxn02281_c), EC 3.5.2.14
   2 H2O + ATP + N-Methylhydantoin → N-Carbamoylsarcosine + ADP + Phosphate + 2 H+  (cytosol)
   Genes: alh:G6N82_07355

10. L-erythro-4-Hydroxyglutamate:2-oxoglutarate aminotransferase (rxn32253_c), EC 2.6.1.1, 2.6.1.23
   (2S,4R)-2-amino-4-hydroxypentanedioate + 2-Oxoglutarate ⇌ (2R)-2-hydroxy-4-oxopentanedioate + L-Glutamate  (cytosol)
   Genes: cug:C1N91_07890 or pmut:DPM13_18890 or tro:trd_1303 or rmu:RMDY18_04250

11. Amino-Acid N-Acetyltransferase (rxn33610_c), EC 2.3.1.1
   Acetyl-CoA + L-Glutamate → N-Acetyl-L-glutamate + CoA + H+  (cytosol)
   Genes: blin:BLSMQ_1010 or blin:BLSMQ_1669 or bri:FDF13_13220 or bsau:DWV08_06875 or sals:SLNWT_2183

12. ACETYLGLUTKIN-RXN (rxn30332_c), EC 2.7.2.8
   ATP + N-Acetyl-L-glutamate ⇌ n-acetylglutamyl-phosphate + ADP  (cytosol)
   Genes: blut:EW640_01405

13. N-Acetyl-G-Glutamyl-Phosphate Reductase, Irreversible, Mitochondrial (rxn30339_c), EC 1.2.1.38
   NADPH + H+ + n-acetylglutamyl-phosphate ⇌ 2-Acetamido-5-oxopentanoate + NADP + Phosphate  (cytosol)
   Genes: bri:FDF13_13225

14. 2-N-acetyl-L-ornithine:2-oxoglutarate 5-aminotransferase (rxn30089_c), EC 2.6.1.11
   N-Acetylornithine + 2-Oxoglutarate ⇌ L-Glutamate + 2-Acetamido-5-oxopentanoate  (cytosol)
   Genes: bri:FDF13_13210

15. ATP-L-glutamate 5-phosphotransferase (rxn38123_c), EC 2.7.2.11
   ATP + L-Glutamate ⇌ ADP + L-Glutamyl 5-phosphate  (cytosol)
   Genes: bri:FDF13_09710

16. Glutamate-5-Semialdehyde Dehydrogenase, Glyoxysome (rxn34567_c), EC 1.2.1.41
   L-Glutamyl 5-phosphate + NADPH + H+ → L-Glutamate5-semialdehyde + NADP + Phosphate  (cytosol)
   Genes: bri:FDF13_09715

17. L-Glutamate 5-semialdehyde:NAD+ oxidoreductase (rxn33820_c), EC 1.2.1.88, 1.5.1.12
   H2O + NAD + L-Glutamate5-semialdehyde ⇌ NADH + L-Glutamate + 2 H+  (cytosol)
   Genes: bri:FDF13_01575

18. 2-N-acetyl-L-ornithine:L-glutamate N-acetyltransferase (rxn38121_c), EC 2.3.1.35
   L-Glutamate + N-Acetylornithine ⇌ Ornithine + N-Acetyl-L-glutamate  (cytosol)
   Genes: bri:FDF13_13220

19. L-Ornithine Ammonia-Lyase (Cyclizing; L-Proline-Forming) (rxn00471_c), EC 4.3.1.12
   Ornithine → L-Proline + NH3  (cytosol)
   Genes: car:cauri_1343

20. 1-pyrroline-5-carboxylate reductase (rxn38909_c), EC 1.5.1.2
   NADP + L-Proline ⇌ 1-Pyrroline-5-carboxylate + NADPH + 2 H+  (cytosol)
   Genes: pbo:PACID_06760 or acij:JS278_00711 or blin:BLSMQ_1043

21. 1-pyrroline-5-carboxylate reductase (rxn38910_c), EC 1.5.1.2
   NAD + L-Proline ⇌ NADH + 2 H+ + 1-Pyrroline-5-carboxylate  (cytosol)
   Genes: pbo:PACID_06760 or acij:JS278_00711 or blin:BLSMQ_1043

22. Proline Racemase (rxn00933_c), EC 5.1.1.4
   L-Proline → D-Proline  (cytosol)
   Genes: now:GBF35_32950 or apra:G3A50_21160

23. Carbamoyl-phosphate:L-ornithine carbamoyltransferase (rxn28051_c), EC 2.1.3.3
   Ornithine + Carbamoylphosphate → Phosphate + H+ + Citrulline  (cytosol)
   Genes: blin:BLSMQ_2420

24. N-acetyl-L-citrulline amidohydrolase (rxn28377_c), EC 3.5.1.16
   N-Acetyl-L-citrulline + H2O ⇌ Acetate + Citrulline  (cytosol)
   Genes: haer:DU502_09430

25. 2-N-acetyl-L-ornithine amidohydrolase (rxn30596_c), EC 3.5.1.14, 3.5.1.16
   H2O + N-Acetylornithine ⇌ Acetate + Ornithine  (cytosol)
   Genes: haer:DU502_09430

26. Urea-1-carboxylate amidohydrolase (rxn00002_c), EC 3.5.1.54
   Allophanate + H2O + 3 H+ → 2 CO2 + 2 NH3  (cytosol)
   Genes: acb:A1S_1269

27. 1-Pyrroline-4-hydroxy-2-carboxylate aminohydrolase (decyclizing) (rxn01635_c), EC 3.5.4.22
   NH3 + 2,5-Dioxopentanoate → 1-Pyrroline-4-hydroxy-2-carboxylate + H2O + H+  (cytosol)
   Genes: pkb:B4V02_20190

28. Agmatinase (rxn33452_c), EC 3.5.3.11
   Agmatine + H2O → Urea + Putrescine  (cytosol)
   Genes: blut:EW640_06610

29. Acetyl-Coa:Putrescine N-Acetyltransferase (rxn00855_c), EC 2.3.1.57
   Putrescine + Acetyl-CoA → N-Acetylputrescine + CoA + H+  (cytosol)
   Genes: sky:D0C37_18660 or nac:AQV86_03820 or slau:SLA_4068

Genes: car:cauri_1343, bri:FDF13_09715, blin:BLSMQ_2002, vei:Veis_0353, bri:FDF13_10080, blin:BLSMQ_0899, lagg:B0E33_10030, blin:BLSMQ_1010, blin:BLSMQ_1669, bri:FDF13_13220, bsau:DWV08_06875, sals:SLNWT_2183, bly:A2T55_03695, bly:A2T55_14780, amd:AMED_7134, bri:FDF13_09710, blut:EW640_01405, pbo:PACID_06760, acij:JS278_00711, blin:BLSMQ_1043, bri:FDF13_01575, serj:SGUI_2533, dva:DAD186_00670, sfa:Sfla_2548, sky:D0C37_18660, nac:AQV86_03820, slau:SLA_4068, cug:C1N91_07890, pmut:DPM13_18890, tro:trd_1303, rmu:RMDY18_04250, bri:FDF13_13225, acb:A1S_1269, bri:FDF13_13210, pkb:B4V02_20190, blut:EW640_06610, now:GBF35_32950, apra:G3A50_21160, blin:BLSMQ_2420, alh:G6N82_07355, haer:DU502_09430